One subsystem of Path2Models BMID000000141547, a genome-scale metabolic model of Bacillus subtilis subsp. subtilis str. RO-NN-1: 24 reactions and 13 genes.
The model assigns no subsystems; reactions are grouped by the KEGG pathway of their KEGG reaction, so a group may be only a fragment of its pathway. Arrows are two-way because the pipeline did not curate directions.

reaction | equation | compartment | EC | gene rule | PMID
R03898 | H2O + citraconate(2-) <-> D-erythro-3-methylmalate(2-) | intracellular | 4.2.1.35 | I33_2876 or I33_2877 | -
(2R,3S)-3-methylmalate:NAD+ oxidoreductase | NADH(2-) + CO(2) + 2-oxobutanoate <-> D-erythro-3-methylmalate(2-) + NAD(+) | intracellular | 1.1.1.85, 1.1.1.n5 | I33_2878 | -
L-leucine:NAD+ oxidoreductase (deaminating) | H(+) + NADH(2-) + NH4(+) + 4-methyl-2-oxopentanoate <-> L-leucine zwitterion + H2O + NAD(+) | intracellular | 1.4.1.9 | I33_2486 or I33_0278 or I33_4011 | -
L-Leucine:2-oxoglutarate aminotransferase | 4-methyl-2-oxopentanoate + L-glutamate <-> L-leucine zwitterion + 2-oxoglutarate | intracellular | 2.6.1.42, 2.6.1.6, 2.6.1.67 | I33_0278 or I33_4011 or I33_2486 | -
L-Valine:2-oxoglutarate aminotransferase | 3-methyl-2-oxobutanoate + L-glutamate <-> L-valine zwitterion + 2-oxoglutarate | intracellular | 2.6.1.42, 2.6.1.6 | I33_0278 or I33_4011 or I33_2486 | -
L-Isoleucine:2-oxoglutarate aminotransferase | 2-oxoglutarate + L-isoleucine zwitterion <-> (S)-3-methyl-2-oxovalerate + L-glutamate | intracellular | 2.6.1.42, 2.6.1.67 | I33_0278 or I33_4011 or I33_2486 | -
(R)-2,3-Dihydroxy-3-methylpentanoate hydro-lyase | H2O + (S)-3-methyl-2-oxovalerate <-> (2R,3R)-2,3-dihydroxy-3-methylpentanoate | intracellular | 4.2.1.9 | I33_2244 | -
(R)-2,3-Dihydroxy-3-methylpentanoate:NADP+ oxidoreductase (isomerizing) | H(+) + (R)-3-hydroxy-3-methyl-2-oxopentanoate + NADPH <-> (2R,3R)-2,3-dihydroxy-3-methylpentanoate + NADP(+) | intracellular | 1.1.1.86 | I33_2880 | -
(R)-2,3-Dihydroxy-3-methylbutanoate:NADP+ oxidoreductase (isomerizing) | H(+) + 3-hydroxy-3-methyl-2-oxobutanoate + NADPH <-> NADP(+) + 2,3-dihydroxy-3-methylbutanoate | intracellular | 1.1.1.86 | I33_2880 | -
2,3-Dihydroxy-3-methylbutanoate hydro-lyase | 2,3-dihydroxy-3-methylbutanoate <-> H2O + 3-methyl-2-oxobutanoate | intracellular | 4.2.1.9 | I33_2244 | -
acetyl-CoA:3-methyl-2-oxobutanoate C-acetyltransferase (thioester-hydrolysing, carboxymethyl-forming) | H2O + acetyl-CoA(4-) + 3-methyl-2-oxobutanoate <-> H(+) + CoA + (2S)-2-isopropylmalate(2-) | intracellular | 2.3.3.13, 4.1.3.12 | I33_2879 | -
2-Isopropylmalate hydro-lyase | (2S)-2-isopropylmalate(2-) <-> 2-isopropylmaleate(2-) + H2O | intracellular | 4.2.1.33 | I33_2876 or I33_2877 | -
3-Isopropylmalate hydro-lyase | (2R,3S)-3-isopropylmalate(2-) <-> 2-isopropylmaleate(2-) + H2O | intracellular | 4.2.1.33 | I33_2876 or I33_2877 | -
L-Valine:NAD+ oxidoreductase(deaminating) | H(+) + NADH(2-) + NH4(+) + 3-methyl-2-oxobutanoate <-> L-valine zwitterion + H2O + NAD(+) | intracellular | 1.4.1.23, 1.4.1.9 | I33_2486 or I33_0278 or I33_4011 | -
3-Isopropylmalate:NAD+ oxidoreductase | H(+) + NADH(2-) + (2S)-2-isopropyl-3-oxosuccinate(2-) <-> NAD(+) + (2R,3S)-3-isopropylmalate(2-) | intracellular | 1.1.1.85 | I33_2878 | -
L-Isoleucine:NAD+ oxidoreductase(deaminating) | H2O + L-isoleucine zwitterion + NAD(+) <-> H(+) + NADH(2-) + NH4(+) + (S)-3-methyl-2-oxovalerate | intracellular | 1.4.1.9 | I33_2486 or I33_0278 or I33_4011 | -
L-threonine ammonia-lyase (2-oxobutanoate-forming) | NH4(+) + 2-oxobutanoate <-> L-threonine zwitterion | intracellular | 4.3.1.19 | I33_2235 | -
L-Valine:pyruvate aminotransferase | 3-methyl-2-oxobutanoate + L-alanine zwitterion <-> L-valine zwitterion + pyruvate | intracellular | 2.6.1.66 | I33_0278 or I33_2486 or I33_4011 | -
pyruvate:2-oxobutanoate acetaldehydetransferase (decarboxylating) | H(+) + 2-oxobutanoate + pyruvate <-> (S)-2-hydroxy-2-ethyl-3-oxobutanoate + CO(2) | intracellular | 2.2.1.6, 4.1.3.18 | I33_2881 or I33_2882 or I33_3730 | -
(S)-2-Aceto-2-hydroxybutanoate:NADP+ oxidoreductase (isomerizing) | (S)-2-hydroxy-2-ethyl-3-oxobutanoate <-> (R)-3-hydroxy-3-methyl-2-oxopentanoate | intracellular | 1.1.1.86, 5.4.99.3 | I33_2880 | -
pyruvate:pyruvate acetaldehydetransferase (decarboxylating) | H(+) + 2 pyruvate <-> CO(2) + 2-acetyllactate | intracellular | 2.2.1.6, 4.1.3.18 | I33_2881 or I33_2882 or I33_3730 | -
2-Acetolactate methylmutase | 3-hydroxy-3-methyl-2-oxobutanoate <-> 2-acetyllactate | intracellular | 1.1.1.86, 5.4.99.3 | I33_2880 | -
R01652 | H(+) + (2S)-2-isopropyl-3-oxosuccinate(2-) <-> CO(2) + 4-methyl-2-oxopentanoate | intracellular | 1.1.1.85 | I33_2878 | -
(R)-2-Methylmalate hydro-lyase | H2O + citraconate(2-) <-> D-citramalate(2-) | intracellular | 4.2.1.35 | I33_2876 or I33_2877 | -

Genes: I33_2235, I33_2486, I33_0278, I33_4011, I33_2876, I33_2877, I33_2878, I33_2880, I33_2879, I33_2244, I33_2881, I33_2882, I33_3730

Subsystem: Valine, leucine and isoleucine biosynthesis